1950397.0 (lanl/friendlyNets): Valine, leucine and isoleucine biosynthesis
Organism: Bacteroidales bacterium UBA1219
11 reactions and 18 genes.
The model file names no subsystems; reactions are grouped by the subsystem or pathway that their identifiers have in BiGG, VMH, KEGG or MetaCyc, so a group may be only a fragment of its pathway.

- H2O + Acetyl-CoA + 3-Methyl-2-oxobutanoate → 2-Isopropylmalate + CoA + H+ in the cytosol. acetyl-CoA:3-methyl-2-oxobutanoate C-acetyltransferase (thioester-hydrolysing, carboxymethyl-forming) (EC 2.3.3.13, 4.1.3.12), encoded by MDA3821383.1.
- 2-Isopropylmalate ⇌ H2O + 2-Isopropylmaleate in the cytosol. 2-Isopropylmalate hydro-lyase (EC 4.2.1.33), encoded by ((MDA3822714.1 or MDA3823048.1) and (MDA3823047.1 or MDA3822713.1 or MDA3824228.1 or MDA3824230.1)) or MDA3822714.1 or MDA3823048.1 or MDA3823047.1 or MDA3822713.1 or MDA3824228.1 or MDA3824230.1.
- 3-Isopropylmalate ⇌ 2-Isopropylmaleate + H2O in the cytosol. 3-Isopropylmalate hydro-lyase (EC 4.2.1.33), encoded by ((MDA3822714.1 or MDA3823048.1) and (MDA3823047.1 or MDA3822713.1 or MDA3824228.1 or MDA3824230.1)) or MDA3822714.1 or MDA3823048.1 or MDA3823047.1 or MDA3822713.1 or MDA3824228.1 or MDA3824230.1.
- 2,3-Dihydroxy-3-methylvalerate + NADP ⇌ (R)-3-Hydroxy-3-methyl-2-oxopentanoate + NADPH + H+ in the cytosol. (R)-2,3-Dihydroxy-3-methylpentanoate:NADP+ oxidoreductase (isomerizing) (EC 1.1.1.86), encoded by MDA3824013.1.
- NAD + 3-Isopropylmalate ⇌ 2-isopropyl-3-oxosuccinate + NADH + H+ in the cytosol. 3-Isopropylmalate:NAD+ oxidoreductase (EC 1.1.1.85), encoded by MDA3822196.1 or MDA3822716.1 or MDA3821971.1.
- H+ + 2-isopropyl-3-oxosuccinate → CO2 + 4MOP in the cytosol. 2-Oxo-4-methyl-3-carboxypentanoate decarboxylation, no gene assigned.
- 2,3-Dihydroxy-3-methylvalerate → H2O + 3MOP in the cytosol. (R)-2,3-Dihydroxy-3-methylpentanoate hydro-lyase (EC 4.2.1.9), encoded by MDA3821355.1 or MDA3821848.1.
- NADH + CO2 + 2-Oxobutyrate ⇌ D-erythro-3-Methylmalate + NAD in the cytosol. (2R,3S)-3-methylmalate:NAD+ oxidoreductase (EC 1.1.1.85), encoded by MDA3822196.1 or MDA3822716.1 or MDA3821971.1.
- NADP + 2,3-Dihydroxy-isovalerate ⇌ 2-Oxo-3-hydroxyisovalerate + NADPH + H+ in the cytosol. (R)-2,3-Dihydroxy-3-methylbutanoate:NADP+ oxidoreductase (isomerizing) (EC 1.1.1.86), encoded by MDA3824013.1.
- H2O + Pyruvate + Acetyl-CoA → D-Citramalate + CoA + H+ in the cytosol. rxn05109 (EC 2.3.1.182), encoded by MDA3822715.1.
- Pyruvate + H+ + 2-Oxobutyrate → 2-Aceto-2-hydroxybutanoate + CO2 in the cytosol. pyruvate:2-oxobutanoate acetaldehydetransferase (decarboxylating) (EC 2.2.1.6), encoded by MDA3824012.1 or MDA3821356.1 or MDA3821849.1 or MDA3824011.1.

Genes: MDA3821383.1, MDA3824013.1, MDA3822714.1, MDA3823048.1, MDA3823047.1, MDA3822713.1, MDA3824228.1, MDA3824230.1, MDA3822196.1, MDA3822716.1, MDA3821971.1, MDA3821355.1, MDA3821848.1, MDA3822715.1, MDA3824012.1, MDA3821356.1, MDA3821849.1, MDA3824011.1